AGORA2 Salmonella enterica subsp enterica serovar Newport str CVM 21550: Fatty acid synthesis
Organism: Salmonella enterica subsp enterica serovar Newport str CVM 21550
131 reactions and 12 genes.

1. 2-methylpropionyl-ACPmalonyl-[acyl-carrier-protein] C-acyltransferase (decarboxylating) (3OAS2M3), EC 2.3.1.41
   2-methylpropionyl-ACP,isobutyryl-ACP + H+ + Malonyl-[acyl-carrier protein] → 4-methyl-3-oxo-pentanoyl-ACP + acyl carrier protein + CO2  (cytosol)
   Genes: SEEN550_RS13535 and SEEN550_RS13515

2. 4-methyl-3-oxo-pentanoyl-ACPNADP+ oxidoreductase (3OAR4M5), EC 1.1.1.100
   4-methyl-3-oxo-pentanoyl-ACP + H+ + NADPH ⇌ 4-methyl-3-hydroxy-pentanoyl-ACP + NADP+  (cytosol)
   Genes: SEEN550_RS13525

3. 3-methylbutanoyl-ACPmalonyl-[acyl-carrier-protein] C-acyltransferase (decarboxylating) (3OAS3M4), EC 2.3.1.41
   3-methylbutanoyl-ACP,isovaleryl-ACP + H+ + Malonyl-[acyl-carrier protein] → 5-methyl-3-oxo-hexanoyl-ACP + acyl carrier protein + CO2  (cytosol)
   Genes: SEEN550_RS13515 and SEEN550_RS13535

4. 5-methyl-3-oxo-hexanoyl-ACPNADP+ oxidoreductase (3OAR5M6), EC 1.1.1.100
   5-methyl-3-oxo-hexanoyl-ACP + H+ + NADPH ⇌ 5-methyl-3-hydroxy-hexanoyl-ACP + NADP+  (cytosol)
   Genes: SEEN550_RS13525

5. 5-methyl-3-hydroxy-hexanoyl-ACP hydro-lyase (3HAD5M6), EC 4.2.1.59
   5-methyl-3-hydroxy-hexanoyl-ACP → 5-methyl-trans-hex-2-enoyl-ACP + H2O  (cytosol)

6. 5-methyl-trans-hex-2-enoyl-ACPNAD+ oxidoreductase (A-specific) (EAR5M6x), EC 1.3.1.9
   5-methyl-trans-hex-2-enoyl-ACP + H+ + NADH → 5-methyl-hexanoyl-ACP + NAD+  (cytosol)
   Genes: SEEN550_RS10815

7. 5-methyl-hexanoyl-ACPmalonyl-[acyl-carrier-protein] C-acyltransferase (decarboxylating) (3OAS5M6), EC 2.3.1.41
   5-methyl-hexanoyl-ACP + H+ + Malonyl-[acyl-carrier protein] → 7-methyl-3-oxo-octanoyl-ACP + acyl carrier protein + CO2  (cytosol)
   Genes: SEEN550_RS13535 and SEEN550_RS13515

8. 7-methyl-3-oxo-octanoyl-ACPNADP+ oxidoreductase (3OAR7M8), EC 1.1.1.100
   7-methyl-3-oxo-octanoyl-ACP + H+ + NADPH ⇌ 7-methyl-3-hydroxy-octanoyl-ACP + NADP+  (cytosol)
   Genes: SEEN550_RS13525

9. 7-methyl-3-hydroxy-octanoyl-ACP hydro-lyase (3HAD7M8), EC 4.2.1.59
   7-methyl-3-hydroxy-octanoyl-ACP → 7-methyl-trans-oct-2-enoyl-ACP + H2O  (cytosol)

10. 7-methyl-trans-oct-2-enoyl-ACPNAD+ oxidoreductase (A-specific) (EAR7M8x), EC 1.3.1.9
   7-methyl-trans-oct-2-enoyl-ACP + H+ + NADH → 7-methyl-octanoyl-ACP + NAD+  (cytosol)
   Genes: SEEN550_RS10815

11. 7-methyl-octanoyl-ACPmalonyl-[acyl-carrier-protein] C-acyltransferase (decarboxylating) (3OAS7M8), EC 2.3.1.41
   7-methyl-octanoyl-ACP + H+ + Malonyl-[acyl-carrier protein] → 9-methyl-3-oxo-decanoyl-ACP + acyl carrier protein + CO2  (cytosol)
   Genes: SEEN550_RS13535 and SEEN550_RS13515

12. 9-methyl-3-oxo-decanoyl-ACPNADP+ oxidoreductase (3OAR9M10), EC 1.1.1.100
   9-methyl-3-oxo-decanoyl-ACP + H+ + NADPH ⇌ 9-methyl-3-hydroxy-decanoyl-ACP + NADP+  (cytosol)
   Genes: SEEN550_RS13525

13. 9-methyl-3-hydroxy-decanoyl-ACP hydro-lyase (3HAD9M10), EC 4.2.1.59
   9-methyl-3-hydroxy-decanoyl-ACP → 9-methyl-trans-dec-2-enoyl-ACP + H2O  (cytosol)

14. 9-methyl-trans-dec-2-enoyl-ACPNAD+ oxidoreductase (A-specific) (EAR9M10x), EC 1.3.1.9
   9-methyl-trans-dec-2-enoyl-ACP + H+ + NADH → 9-methyl-decanoyl-ACP + NAD+  (cytosol)
   Genes: SEEN550_RS10815

15. 9-methyl-decanoyl-ACPmalonyl-[acyl-carrier-protein] C-acyltransferase (decarboxylating) (3OAS9M10), EC 2.3.1.41
   9-methyl-decanoyl-ACP + H+ + Malonyl-[acyl-carrier protein] → 11-methyl-3-oxo-dodecanoyl-ACP + acyl carrier protein + CO2  (cytosol)
   Genes: SEEN550_RS13515 and SEEN550_RS13535

16. 11-methyl-3-oxo-dodecanoyl-ACPNADP+ oxidoreductase (3OAR11M12), EC 1.1.1.100
   11-methyl-3-oxo-dodecanoyl-ACP + H+ + NADPH ⇌ 11-methyl-3-hydroxy-dodecanoyl-ACP + NADP+  (cytosol)
   Genes: SEEN550_RS13525

17. 11-methyl-3-hydroxy-dodecanoyl-ACP hydro-lyase (3HAD11M12), EC 4.2.1.59
   11-methyl-3-hydroxy-dodecanoyl-ACP → 11-methyl-trans-dodec-2-enoyl-ACP + H2O  (cytosol)

18. 11-methyl-trans-dodec-2-enoyl-ACPNAD+ oxidoreductase (A-specific) (EAR11M12x), EC 1.3.1.9
   11-methyl-trans-dodec-2-enoyl-ACP + H+ + NADH → 11-methyl-dodecanoyl-ACP + NAD+  (cytosol)
   Genes: SEEN550_RS10815

19. 11-methyl-dodecanoyl-ACPmalonyl-[acyl-carrier-protein] C-acyltransferase (decarboxylating) (3OAS11M12), EC 2.3.1.41
   11-methyl-dodecanoyl-ACP + H+ + Malonyl-[acyl-carrier protein] → 13-methyl-3-oxo-tetra-decanoyl-ACP + acyl carrier protein + CO2  (cytosol)
   Genes: SEEN550_RS13515 and SEEN550_RS13535

20. 13-methyl-3-oxo-tetra-decanoyl-ACPNADP+ oxidoreductase (3OAR13M14), EC 1.1.1.100
   13-methyl-3-oxo-tetra-decanoyl-ACP + H+ + NADPH ⇌ 13-methyl-3-hydroxy-tetra-decanoyl-ACP + NADP+  (cytosol)
   Genes: SEEN550_RS13525

21. 13-methyl-3-hydroxy-tetra-decanoyl-ACP hydro-lyase (3HAD13M14), EC 4.2.1.59
   13-methyl-3-hydroxy-tetra-decanoyl-ACP → 13-methyl-trans-tetra-dec-2-enoyl-ACP + H2O  (cytosol)

22. 13-methyl-trans-tetra-dec-2-enoyl-ACPNAD+ oxidoreductase (A-specific) (EAR13M14x), EC 1.3.1.9
   13-methyl-trans-tetra-dec-2-enoyl-ACP + H+ + NADH → 13-methyl-tetra-decanoyl-ACP + NAD+  (cytosol)
   Genes: SEEN550_RS10815

23. 13-methyl-tetra-decanoyl-ACPmalonyl-[acyl-carrier-protein] C-acyltransferase (decarboxylating) (3OAS13M14), EC 2.3.1.41
   13-methyl-tetra-decanoyl-ACP + H+ + Malonyl-[acyl-carrier protein] → 15-methyl-3-oxo-hexa-decanoyl-ACP + acyl carrier protein + CO2  (cytosol)
   Genes: SEEN550_RS13535 and SEEN550_RS13515

24. 15-methyl-3-oxo-hexa-decanoyl-ACPNADP+ oxidoreductase (3OAR15M16), EC 1.1.1.100
   15-methyl-3-oxo-hexa-decanoyl-ACP + H+ + NADPH ⇌ 15-methyl-3-hydroxy-hexa-decanoyl-ACP + NADP+  (cytosol)
   Genes: SEEN550_RS13525

25. 15-methyl-3-hydroxy-hexa-decanoyl-ACP hydro-lyase (3HAD15M16), EC 4.2.1.59
   15-methyl-3-hydroxy-hexa-decanoyl-ACP → 15-methyl-trans-hexa-dec-2-enoyl-ACP + H2O  (cytosol)

26. 15-methyl-trans-hexa-dec-2-enoyl-ACPNAD+ oxidoreductase (A-specific) (EAR15M16x), EC 1.3.1.9
   15-methyl-trans-hexa-dec-2-enoyl-ACP + H+ + NADH → 15-methyl-hexa-decanoyl-ACP + NAD+  (cytosol)
   Genes: SEEN550_RS10815

27. 4-methyl-3-oxo-hexanoyl-ACPmalonyl-[acyl-carrier-protein] C-acyltransferase (decarboxylating) (3OAS4M3O6), EC 2.3.1.41
   2-methylbutanoyl-ACP,2-methylbutyryl-ACP + H+ + Malonyl-[acyl-carrier protein] → 4-methyl-3-oxo-hexanoyl-ACP + acyl carrier protein + CO2  (cytosol)
   Genes: SEEN550_RS13515 and SEEN550_RS13535

28. 4-methyl-3-oxo-hexanoyl-ACPNADP+ oxidoreductase (3OAR4M6), EC 1.1.1.100
   4-methyl-3-oxo-hexanoyl-ACP + H+ + NADPH ⇌ 4-methyl-3-hydroxy-hexanoyl-ACP + NADP+  (cytosol)
   Genes: SEEN550_RS13525

29. 4-methyl-3-hydroxy-hexanoyl-ACP hydro-lyase (3HAD4M6), EC 4.2.1.59
   4-methyl-3-hydroxy-hexanoyl-ACP → 4-methyl-trans-hex-2-enoyl-ACP + H2O  (cytosol)

30. 4-methyl-trans-hex-2-enoyl-ACPNAD+ oxidoreductase (A-specific) (EAR4M6x), EC 1.3.1.9
   4-methyl-trans-hex-2-enoyl-ACP + H+ + NADH → 4-methyl-hexanoyl-ACP + NAD+  (cytosol)
   Genes: SEEN550_RS10815

31. 4-methyl-hexanoyl-ACPmalonyl-[acyl-carrier-protein] C-acyltransferase (decarboxylating) (3OAS4M6), EC 2.3.1.41
   4-methyl-hexanoyl-ACP + H+ + Malonyl-[acyl-carrier protein] → 6-methyl-3-oxo-octanoyl-ACP + acyl carrier protein + CO2  (cytosol)
   Genes: SEEN550_RS13535 and SEEN550_RS13515

32. 6-methyl-3-oxo-octanoyl-ACPNADP+ oxidoreductase (3OAR6M8), EC 1.1.1.100
   6-methyl-3-oxo-octanoyl-ACP + H+ + NADPH ⇌ 6-methyl-3-hydroxy-octanoyl-ACP + NADP+  (cytosol)
   Genes: SEEN550_RS13525

33. 6-methyl-3-hydroxy-octanoyl-ACP hydro-lyase (3HAD6M8), EC 4.2.1.59
   6-methyl-3-hydroxy-octanoyl-ACP → 6-methyl-trans-oct-2-enoyl-ACP + H2O  (cytosol)

34. 6-methyl-trans-oct-2-enoyl-ACPNAD+ oxidoreductase (A-specific) (EAR6M8x), EC 1.3.1.9
   6-methyl-trans-oct-2-enoyl-ACP + H+ + NADH → 6-methyl-octanoyl-ACP + NAD+  (cytosol)
   Genes: SEEN550_RS10815

35. 6-methyl-octanoyl-ACPmalonyl-[acyl-carrier-protein] C-acyltransferase (decarboxylating) (3OAS6M8), EC 2.3.1.41
   6-methyl-octanoyl-ACP + H+ + Malonyl-[acyl-carrier protein] → 8-methyl-3-oxo-decanoyl-ACP + acyl carrier protein + CO2  (cytosol)
   Genes: SEEN550_RS13535 and SEEN550_RS13515

36. 8-methyl-3-oxo-decanoyl-ACPNADP+ oxidoreductase (3OAR8M10), EC 1.1.1.100
   8-methyl-3-oxo-decanoyl-ACP + H+ + NADPH ⇌ 8-methyl-3-hydroxy-decanoyl-ACP + NADP+  (cytosol)
   Genes: SEEN550_RS13525

37. 8-methyl-3-hydroxy-decanoyl-ACP hydro-lyase (3HAD8M10), EC 4.2.1.59
   8-methyl-3-hydroxy-decanoyl-ACP → 8-methyl-trans-dec-2-enoyl-ACP + H2O  (cytosol)

38. 8-methyl-trans-dec-2-enoyl-ACPNAD+ oxidoreductase (A-specific) (EAR8M10x), EC 1.3.1.9
   8-methyl-trans-dec-2-enoyl-ACP + H+ + NADH → 8-methyl-decanoyl-ACP + NAD+  (cytosol)
   Genes: SEEN550_RS10815

39. 8-methyl-decanoyl-ACPmalonyl-[acyl-carrier-protein] C-acyltransferase (decarboxylating) (3OAS8M10), EC 2.3.1.41
   8-methyl-decanoyl-ACP + H+ + Malonyl-[acyl-carrier protein] → 10-methyl-3-oxo-dodecanoyl-ACP + acyl carrier protein + CO2  (cytosol)
   Genes: SEEN550_RS13535 and SEEN550_RS13515

40. 10-methyl-3-oxo-dodecanoyl-ACPNADP+ oxidoreductase (3OAR10M12), EC 1.1.1.100
   10-methyl-3-oxo-dodecanoyl-ACP + H+ + NADPH ⇌ 10-methyl-3-hydroxy-dodecanoyl-ACP + NADP+  (cytosol)
   Genes: SEEN550_RS13525

41. 10-methyl-3-hydroxy-dodecanoyl-ACP hydro-lyase (3HAD10M12), EC 4.2.1.59
   10-methyl-3-hydroxy-dodecanoyl-ACP → 10-methyl-trans-dodec-2-enoyl-ACP + H2O  (cytosol)

42. 10-methyl-trans-dodec-2-enoyl-ACPNAD+ oxidoreductase (A-specific) (EAR10M12x), EC 1.3.1.9
   10-methyl-trans-dodec-2-enoyl-ACP + H+ + NADH → 10-methyl-dodecanoyl-ACP + NAD+  (cytosol)
   Genes: SEEN550_RS10815

43. 10-methyl-dodecanoyl-ACPmalonyl-[acyl-carrier-protein] C-acyltransferase (decarboxylating) (3OAS10M12), EC 2.3.1.41
   10-methyl-dodecanoyl-ACP + H+ + Malonyl-[acyl-carrier protein] → 12-methyl-3-oxo-tetra-decanoyl-ACP + acyl carrier protein + CO2  (cytosol)
   Genes: SEEN550_RS13535 and SEEN550_RS13515

44. 12-methyl-3-oxo-tetra-decanoyl-ACPNADP+ oxidoreductase (3OAR12M14), EC 1.1.1.100
   12-methyl-3-oxo-tetra-decanoyl-ACP + H+ + NADPH ⇌ 12-methyl-3-hydroxy-tetra-decanoyl-ACP + NADP+  (cytosol)
   Genes: SEEN550_RS13525

45. 12-methyl-3-hydroxy-tetra-decanoyl-ACP hydro-lyase (3HAD12M14), EC 4.2.1.59
   12-methyl-3-hydroxy-tetra-decanoyl-ACP → 12-methyl-trans-tetra-dec-2-enoyl-ACP + H2O  (cytosol)

46. 12-methyl-trans-tetra-dec-2-enoyl-ACPNAD+ oxidoreductase (A-specific) (EAR12M14x), EC 1.3.1.9
   12-methyl-trans-tetra-dec-2-enoyl-ACP + H+ + NADH → 12-methyl-tetra-decanoyl-ACP + NAD+  (cytosol)
   Genes: SEEN550_RS10815

47. 12-methyl-tetra-decanoyl-ACPmalonyl-[acyl-carrier-protein] C-acyltransferase (decarboxylating) (3OAS12M14), EC 2.3.1.41
   12-methyl-tetra-decanoyl-ACP + H+ + Malonyl-[acyl-carrier protein] → 14-methyl-3-oxo-hexa-decanoyl-ACP + acyl carrier protein + CO2  (cytosol)
   Genes: SEEN550_RS13535 and SEEN550_RS13515

48. 14-methyl-3-oxo-hexa-decanoyl-ACPNADP+ oxidoreductase (3OAR14M16), EC 1.1.1.100
   14-methyl-3-oxo-hexa-decanoyl-ACP + H+ + NADPH ⇌ 14-methyl-3-hydroxy-hexa-decanoyl-ACP + NADP+  (cytosol)
   Genes: SEEN550_RS13525

49. 14-methyl-3-hydroxy-hexa-decanoyl-ACP hydro-lyase (3HAD14M16), EC 4.2.1.59
   14-methyl-3-hydroxy-hexa-decanoyl-ACP → 14-methyl-trans-hexa-dec-2-enoyl-ACP + H2O  (cytosol)

50. 14-methyl-trans-hexa-dec-2-enoyl-ACPNAD+ oxidoreductase (A-specific) (EAR14M16x), EC 1.3.1.9
   14-methyl-trans-hexa-dec-2-enoyl-ACP + H+ + NADH → 14-methyl-hexa-decanoyl-ACP + NAD+  (cytosol)
   Genes: SEEN550_RS10815

51. 10-methyl-trans-undec-2-enoyl-ACPNAD+ oxidoreductase (A-specific) (EAR10M11x), EC 1.3.1.9
   10-methyl-trans-undec-2-enoyl-ACP + H+ + NADH → 10-methyl-undecanoyl-ACP + NAD+  (cytosol)
   Genes: SEEN550_RS10815

52. 10-methyl-undecanoyl-ACPmalonyl-[acyl-carrier-protein] C-acyltransferase (decarboxylating) (3OAS10M11), EC 2.3.1.41
   10-methyl-undecanoyl-ACP + H+ + Malonyl-[acyl-carrier protein] → 12-methyl-3-oxo-tridecanoyl-ACP + acyl carrier protein + CO2  (cytosol)
   Genes: SEEN550_RS13515 and SEEN550_RS13535

53. 12-methyl-3-oxo-tridecanoyl-ACPNADP+ oxidoreductase (3OAR12M13), EC 1.1.1.100
   12-methyl-3-oxo-tridecanoyl-ACP + H+ + NADPH ⇌ 12-methyl-3-hydroxy-tridecanoyl-ACP + NADP+  (cytosol)
   Genes: SEEN550_RS13525

54. 12-methyl-trans-tridec-2-enoyl-ACPNAD+ oxidoreductase (A-specific) (EAR12M13x), EC 1.3.1.9
   12-methyl-trans-tridec-2-enoyl-ACP + H+ + NADH → 12-methyl-tridecanoyl-ACP + NAD+  (cytosol)
   Genes: SEEN550_RS10815

55. 12-methyl-tridecanoyl-ACPmalonyl-[acyl-carrier-protein] C-acyltransferase (decarboxylating) (3OAS12M13), EC 2.3.1.41
   12-methyl-tridecanoyl-ACP + H+ + Malonyl-[acyl-carrier protein] → 14-methyl-3-oxo-pentadecanoyl-ACP + acyl carrier protein + CO2  (cytosol)
   Genes: SEEN550_RS13535 and SEEN550_RS13515

56. 14-methyl-3-oxo-pentadecanoyl-ACPNADP+ oxidoreductase (3OAR14M15), EC 1.1.1.100
   14-methyl-3-oxo-pentadecanoyl-ACP + H+ + NADPH ⇌ 14-methyl-3-hydroxy-pentadecanoyl-ACP + NADP+  (cytosol)
   Genes: SEEN550_RS13525

57. 14-methyl-trans-pentadec-2-enoyl-ACPNAD+ oxidoreductase (A-specific) (EAR14M15x), EC 1.3.1.9
   14-methyl-trans-pentadec-2-enoyl-ACP + H+ + NADH → 14-methyl-pentadecanoyl-ACP + NAD+  (cytosol)
   Genes: SEEN550_RS10815

58. 4-methyl-trans-pent-2-enoyl-ACPNAD+ oxidoreductase (A-specific) (EAR4M5x), EC 1.3.1.9
   4-methyl-trans-pent-2-enoyl-ACP + H+ + NADH → 4-methyl-pentanoyl-ACP + NAD+  (cytosol)
   Genes: SEEN550_RS10815

59. 4-methyl-pentanoyl-ACPmalonyl-[acyl-carrier-protein] C-acyltransferase (decarboxylating) (3OAS4M5), EC 2.3.1.41
   4-methyl-pentanoyl-ACP + H+ + Malonyl-[acyl-carrier protein] → 6-methyl-3-oxo-heptanoyl-ACP + acyl carrier protein + CO2  (cytosol)
   Genes: SEEN550_RS13515 and SEEN550_RS13535

60. 6-methyl-3-oxo-heptanoyl-ACPNADP+ oxidoreductase (3OAR6M7), EC 1.1.1.100
   6-methyl-3-oxo-heptanoyl-ACP + H+ + NADPH ⇌ 6-methyl-3-hydroxy-heptanoyl-ACP + NADP+  (cytosol)
   Genes: SEEN550_RS13525

61. 6-methyl-trans-hept-2-enoyl-ACPNAD+ oxidoreductase (A-specific) (EAR6M7x), EC 1.3.1.9
   6-methyl-trans-hept-2-enoyl-ACP + H+ + NADH → 6-methyl-heptanoyl-ACP + NAD+  (cytosol)
   Genes: SEEN550_RS10815

62. 6-methyl-heptanoyl-ACPmalonyl-[acyl-carrier-protein] C-acyltransferase (decarboxylating) (3OAS6M7), EC 2.3.1.41
   6-methyl-heptanoyl-ACP + H+ + Malonyl-[acyl-carrier protein] → 8-methyl-3-oxo-nonanoyl-ACP + acyl carrier protein + CO2  (cytosol)
   Genes: SEEN550_RS13535 and SEEN550_RS13515

63. 8-methyl-3-oxo-nonanoyl-ACPNADP+ oxidoreductase (3OAR8M9), EC 1.1.1.100
   8-methyl-3-oxo-nonanoyl-ACP + H+ + NADPH ⇌ 8-methyl-3-hydroxy-nonanoyl-ACP + NADP+  (cytosol)
   Genes: SEEN550_RS13525

64. 8-methyl-trans-non-2-enoyl-ACPNAD+ oxidoreductase (A-specific) (EAR8M9x), EC 1.3.1.9
   8-methyl-trans-non-2-enoyl-ACP + H+ + NADH → 8-methyl-nonanoyl-ACP + NAD+  (cytosol)
   Genes: SEEN550_RS10815

65. 8-methyl-nonanoyl-ACPmalonyl-[acyl-carrier-protein] C-acyltransferase (decarboxylating) (3OAS8M9), EC 2.3.1.41
   8-methyl-nonanoyl-ACP + H+ + Malonyl-[acyl-carrier protein] → 10-methyl-3-oxo-undecanoyl-ACP + acyl carrier protein + CO2  (cytosol)
   Genes: SEEN550_RS13515 and SEEN550_RS13535

66. 10-methyl-3-oxo-undecanoyl-ACPNADP+ oxidoreductase (3OAR10M11), EC 1.1.1.100
   10-methyl-3-oxo-undecanoyl-ACP + H+ + NADPH ⇌ 10-methyl-3-hydroxy-undecanoyl-ACP + NADP+  (cytosol)
   Genes: SEEN550_RS13525

67. 3-hydroxyacyl-CoA dehydratase (3-hydroxyisobutyryl-CoA) (ECOAH12), EC 4.2.1.17
   2-Methylprop-2-enoyl-CoA + H2O → (S)-3-Hydroxyisobutyryl-CoA  (cytosol)
   Genes: SEEN550_RS07070 or SEEN550_RS23470

68. 2-Methylprop-2-enoyl-CoA (2-Methylbut-2-enoyl-CoA) (ECOAH9), EC 4.2.1.17
   2-methylcrotonoyl-CoA(4-) + H2O ⇌ (2S,3S)-3-hydroxy-2-methylbutanoyl-CoA(4-)  (cytosol)
   Genes: SEEN550_RS23470 or SEEN550_RS07070

69. 3-hydroxyacyl-CoA dehydrogenase (2-Methylacetoacetyl-CoA) (HACD9), EC 1.1.1.35
   (2S,3S)-3-hydroxy-2-methylbutanoyl-CoA(4-) + NAD+ ⇌ 2-methylacetoacetyl-CoA(4-) + H+ + NADH  (cytosol)
   Genes: ((SEEN550_RS23470 or SEEN550_RS07070) and unknown gene) or (SEEN550_RS07070 or SEEN550_RS23470)

70. Fatty-Acid- Coenzyme A Ligase (Tetradecanoate) (FACOAL140i), EC 6.2.1.3
   ATP + CoA + tetradecanoate (n-C14:0) → AMP + Diphosphate + Tetradecanoyl-CoA (n-C14:0CoA)  (cytosol)
   Genes: WP_000758418.1 or SEEN550_RS10155

71. C160 Fatty Acid Activation (FACOAL160i), EC 6.2.1.3
   ATP + CoA + Hexadecanoate (n-C16:0) → AMP + Palmitoyl-CoA (n-C16:0CoA) + Diphosphate  (cytosol)
   Genes: SEEN550_RS10155 or WP_000758418.1

72. Fatty-Acid- Coenzyme A Ligase (Hexadecenoate) (FACOAL161)
   ATP + CoA + Hexadecenoate (n-C16:1) ⇌ AMP + Hexadecenoyl-CoA (n-C16:1CoA) + Diphosphate  (cytosol)
   Genes: WP_000758418.1 or SEEN550_RS10155

73. C180 Fatty Acid Activation (FACOAL180i), EC 6.2.1.3
   ATP + CoA + octadecanoate (n-C18:0) → AMP + Diphosphate + Stearoyl-CoA (n-C18:0CoA)  (cytosol)
   Genes: SEEN550_RS10155 or WP_000758418.1

74. C181 Fatty Acid Activation (FACOAL181i), EC 6.2.1.3
   ATP + CoA + octadecenoate (n-C18:1) → AMP + Octadecenoyl-CoA (n-C18:1CoA) + Diphosphate  (cytosol)
   Genes: SEEN550_RS10155 or WP_000758418.1

75. fatty-acid--CoA ligase (ANTEISO15) (FACOALAI15), EC 6.2.1.3
   ATP + CoA + Fatty acid (Anteiso-C15:0) ⇌ fa4coa,Anteiso-C15:0 CoA Anteisopentadecanoyl-CoA + AMP + Diphosphate  (cytosol)
   Genes: SEEN550_RS10155 or WP_000758418.1

76. fatty-acid--CoA ligase (ANTEISO17) (FACOALAI17), EC 6.2.1.3
   ATP + CoA + Fatty acid (Anteiso-C17:0) ⇌ fa12coa,Anteiso-C17:0 CoA Anteisoheptadecanoyl-CoA + AMP + Diphosphate  (cytosol)
   Genes: SEEN550_RS10155 or WP_000758418.1

77. fatty-acid--CoA ligase (ISO14) (FACOALI14), EC 6.2.1.3
   ATP + CoA + Fatty acid (Iso-C14:0) ⇌ AMP + fa1coa,Iso-C14:0 CoA Isotetradecanoyl-CoA + Diphosphate  (cytosol)
   Genes: SEEN550_RS10155 or WP_000758418.1

78. fatty-acid--CoA ligase (ISO15) (FACOALI15), EC 6.2.1.3
   ATP + CoA + Fatty acid (Iso-C15:0) ⇌ AMP + fa3coa,Iso-C15:0 CoA Isopentadecanoyl-CoA + Diphosphate  (cytosol)
   Genes: SEEN550_RS10155 or WP_000758418.1

79. fatty-acid--CoA ligase (ISO16) (FACOALI16), EC 6.2.1.3
   ATP + CoA + Fatty acid (iso-C16:0) ⇌ AMP + fa6coa,Iso-C16:0 CoA Isohexadecanoyl-CoA + Diphosphate  (cytosol)
   Genes: WP_000758418.1 or SEEN550_RS10155

80. fatty-acid--CoA ligase (ISO17) (FACOALI17), EC 6.2.1.3
   ATP + CoA + Fatty acid (Iso-C17:0) ⇌ AMP + fa11coa, Iso-C17:0 CoA Isoheptadecanoyl-CoA + Diphosphate  (cytosol)
   Genes: WP_000758418.1 or SEEN550_RS10155

81. 3-hydroxyacyl-CoA dehydrogenase (acetoacetyl-CoA) (HACD1), EC 1.1.1.35
   Acetoacetyl-CoA + H+ + NADH ⇌ (S)-3-hydroxybutanoyl-CoA(4-) + NAD+  (cytosol)
   Genes: (unknown gene and (SEEN550_RS07070 or SEEN550_RS23470)) or (SEEN550_RS23470 or SEEN550_RS07070)

82. 3-hydroxyacyl-CoA dehydratase (3-hydroxybutanoyl-CoA) (ECOAH1), EC 4.2.1.17
   (S)-3-hydroxybutanoyl-CoA(4-) ⇌ crotonoyl-CoA(4-) + H2O  (cytosol)
   Genes: SEEN550_RS07070 or SEEN550_RS23470

83. 3-hydroxyacyl-CoA dehydrogenase (3-oxohexanoyl-CoA) (HACD2), EC 1.1.1.35
   3-Oxohexanoyl-CoA + H+ + NADH ⇌ (S)-3-Hydroxyhexanoyl-CoA + NAD+  (cytosol)
   Genes: (unknown gene and (SEEN550_RS07070 or SEEN550_RS23470)) or (SEEN550_RS23470 or SEEN550_RS07070)

84. 3-hydroxyacyl-CoA dehydrogenase (3-oxooctanoyl-CoA) (HACD3), EC 1.1.1.35
   3-Oxooctanoyl-CoA + H+ + NADH ⇌ (S)-3-Hydroxyoctanoyl-CoA + NAD+  (cytosol)
   Genes: ((SEEN550_RS07070 or SEEN550_RS23470) and unknown gene) or (SEEN550_RS23470 or SEEN550_RS07070)

85. 3-hydroxyacyl-CoA dehydratase (3-hydroxyoctanoyl-CoA) (ECOAH3), EC 4.2.1.17
   (S)-3-Hydroxyoctanoyl-CoA ⇌ H2O + trans-Oct-2-enoyl-CoA  (cytosol)
   Genes: SEEN550_RS23470 or SEEN550_RS07070

86. 3-hydroxyacyl-CoA dehydrogenase (3-oxodecanoyl-CoA) (HACD4), EC 1.1.1.35
   3-Oxodecanoyl-CoA + H+ + NADH ⇌ (S)-3-Hydroxydecanoyl-CoA + NAD+  (cytosol)
   Genes: ((SEEN550_RS07070 or SEEN550_RS23470) and unknown gene) or (SEEN550_RS23470 or SEEN550_RS07070)

87. 3-hydroxyacyl-CoA dehydratase (3-hydroxydecanoyl-CoA) (ECOAH4), EC 4.2.1.17
   (S)-3-Hydroxydecanoyl-CoA ⇌ trans-Dec-2-enoyl-CoA + H2O  (cytosol)
   Genes: SEEN550_RS07070 or SEEN550_RS23470

88. 3-hydroxyacyl-CoA dehydrogenase (3-oxododecanoyl-CoA) (HACD5), EC 1.1.1.35
   3-Oxododecanoyl-CoA + H+ + NADH ⇌ (S)-3-Hydroxydodecanoyl-CoA + NAD+  (cytosol)
   Genes: ((SEEN550_RS23470 or SEEN550_RS07070) and unknown gene) or (SEEN550_RS07070 or SEEN550_RS23470)

89. 3-hydroxyacyl-CoA dehydratase (3-hydroxydodecanoyl-CoA) (ECOAH5), EC 4.2.1.17
   (S)-3-Hydroxydodecanoyl-CoA ⇌ trans-Dodec-2-enoyl-CoA + H2O  (cytosol)
   Genes: SEEN550_RS07070 or SEEN550_RS23470

90. 3-hydroxyacyl-CoA dehydrogenase (3-oxotetradecanoyl-CoA) (HACD6), EC 1.1.1.35
   3-Oxotetradecanoyl-CoA + H+ + NADH ⇌ (S)-3-Hydroxytetradecanoyl-CoA + NAD+  (cytosol)
   Genes: ((SEEN550_RS07070 or SEEN550_RS23470) and unknown gene) or (SEEN550_RS23470 or SEEN550_RS07070)

91. 3-hydroxyacyl-CoA dehydratase (3-hydroxytetradecanoyl-CoA) (ECOAH6), EC 4.2.1.17
   (S)-3-Hydroxytetradecanoyl-CoA ⇌ H2O + trans-Tetradec-2-enoyl-CoA  (cytosol)
   Genes: SEEN550_RS07070 or SEEN550_RS23470

92. 3-hydroxyacyl-CoA dehydrogenase (3-oxohexadecanoyl-CoA) (HACD7), EC 1.1.1.35
   3-oxopalmitoyl-CoA(4-) + H+ + NADH ⇌ (S)-3-Hydroxyhexadecanoyl-CoA + NAD+  (cytosol)
   Genes: ((SEEN550_RS23470 or SEEN550_RS07070) and unknown gene) or (SEEN550_RS23470 or SEEN550_RS07070)

93. 3-hydroxyacyl-CoA dehydratase (3-hydroxyhexadecanoyl-CoA) (ECOAH7), EC 4.2.1.17
   (S)-3-Hydroxyhexadecanoyl-CoA ⇌ H2O + trans-Hexadec-2-enoyl-CoA  (cytosol)
   Genes: SEEN550_RS07070 or SEEN550_RS23470

94. 3-hydroxyadipyl-CoA dehydrogenase (NADH) (HADPCOADH3), EC 1.1.1.35
   (3S)-3-Hydroxyadipyl-CoA + NAD+ → H+ + NADH + 3-Oxoadipyl-CoA  (cytosol)
   Genes: (unknown gene and (SEEN550_RS07070 or SEEN550_RS23470)) or (SEEN550_RS23470 or SEEN550_RS07070)

95. beta-ketoacyl-ACP synthase (KAS14), EC 2.3.1.41
   Acetyl-ACP + H+ + Malonyl-[acyl-carrier protein] → acyl carrier protein + Acetoacetyl-ACP + CO2  (cytosol)
   Genes: (SEEN550_RS13535 and SEEN550_RS13515) or SEEN550_RS07120 or WP_000665980.1

96. 3-oxoacyl-[acyl-carrier-protein] reductase (n-C4:0) (3OAR40), EC 1.1.1.100
   Acetoacetyl-ACP + H+ + NADPH ⇌ (3R)-3-Hydroxyacyl-[acyl-carrier protein] + NADP+  (cytosol)
   Genes: SEEN550_RS13525 or WP_000665980.1

97. 3-hydroxyacyl-[acyl-carrier-protein] dehydratase (n-C4:0) (3HAD40), EC 4.2.1.59
   (3R)-3-Hydroxyacyl-[acyl-carrier protein] → But-2-enoyl-[acyl-carrier protein] + H2O  (cytosol)

98. enoyl-[acyl-carrier-protein] reductase (NADH) (n-C4:0) (EAR40x), EC 1.3.1.9
   But-2-enoyl-[acyl-carrier protein] + H+ + NADH → Butyryl-ACP (n-C4:0ACP) + NAD+  (cytosol)
   Genes: SEEN550_RS10815 or WP_000665980.1

99. 3-oxoacyl-[acyl-carrier-protein] synthase (n-C6:0) (3OAS60), EC 2.3.1.41
   Butyryl-ACP (n-C4:0ACP) + H+ + Malonyl-[acyl-carrier protein] → 3-Oxohexanoyl-[acyl-carrier protein] + acyl carrier protein + CO2  (cytosol)
   Genes: (SEEN550_RS13515 and SEEN550_RS13535) or SEEN550_RS07120 or WP_000665980.1

100. 3-oxoacyl-[acyl-carrier-protein] reductase (n-C6:0) (3OAR60), EC 1.1.1.100
   3-Oxohexanoyl-[acyl-carrier protein] + H+ + NADPH ⇌ (R)-3-Hydroxyhexanoyl-[acyl-carrier protein] + NADP+  (cytosol)
   Genes: SEEN550_RS13525 or WP_000665980.1

101. 3-hydroxyacyl-[acyl-carrier-protein] dehydratase (n-C6:0) (3HAD60), EC 4.2.1.59
   (R)-3-Hydroxyhexanoyl-[acyl-carrier protein] → H2O + trans-Hex-2-enoyl-[acyl-carrier protein]  (cytosol)
   Genes: WP_000665980.1

102. enoyl-[acyl-carrier-protein] reductase (NADH) (n-C6:0) (EAR60x), EC 1.3.1.9
   H+ + NADH + trans-Hex-2-enoyl-[acyl-carrier protein] → Hexanoyl-ACP (n-C6:0ACP) + NAD+  (cytosol)
   Genes: SEEN550_RS10815 or WP_000665980.1

103. 3-oxoacyl-[acyl-carrier-protein] synthase (n-C8:0) (3OAS80), EC 2.3.1.41
   H+ + Hexanoyl-ACP (n-C6:0ACP) + Malonyl-[acyl-carrier protein] → 3-Oxooctanoyl-[acyl-carrier protein] + acyl carrier protein + CO2  (cytosol)
   Genes: (SEEN550_RS13515 and SEEN550_RS13535) or SEEN550_RS07120 or WP_000665980.1

104. 3-oxoacyl-[acyl-carrier-protein] reductase (n-C8:0) (3OAR80), EC 1.1.1.100
   3-Oxooctanoyl-[acyl-carrier protein] + H+ + NADPH ⇌ (R)-3-Hydroxyoctanoyl-[acyl-carrier protein] + NADP+  (cytosol)
   Genes: SEEN550_RS13525 or WP_000665980.1

105. 3-hydroxyacyl-[acyl-carrier-protein] dehydratase (n-C8:0) (3HAD80), EC 4.2.1.59
   (R)-3-Hydroxyoctanoyl-[acyl-carrier protein] → H2O + trans-Oct-2-enoyl-[acyl-carrier protein]  (cytosol)
   Genes: WP_000665980.1

106. enoyl-[acyl-carrier-protein] reductase (NADH) (n-C8:0) (EAR80x), EC 1.3.1.9
   H+ + NADH + trans-Oct-2-enoyl-[acyl-carrier protein] → NAD+ + Octanoyl-ACP (n-C8:0ACP)  (cytosol)
   Genes: SEEN550_RS10815 or WP_000665980.1

107. 3-oxoacyl-[acyl-carrier-protein] synthase (n-C10:0) (3OAS100), EC 2.3.1.41
   H+ + Malonyl-[acyl-carrier protein] + Octanoyl-ACP (n-C8:0ACP) → 3-Oxodecanoyl-[acyl-carrier protein] + acyl carrier protein + CO2  (cytosol)
   Genes: (SEEN550_RS13515 and SEEN550_RS13535) or SEEN550_RS07120 or WP_000665980.1

108. 3-oxoacyl-[acyl-carrier-protein] reductase (n-C10:0) (3OAR100), EC 1.1.1.100
   3-Oxodecanoyl-[acyl-carrier protein] + H+ + NADPH ⇌ (R)-3-Hydroxydecanoyl-[acyl-carrier protein] + NADP+  (cytosol)
   Genes: SEEN550_RS13525 or WP_000665980.1

109. 3-hydroxyacyl-[acyl-carrier-protein] dehydratase (n-C10:0) (3HAD100), EC 4.2.1.59
   (R)-3-Hydroxydecanoyl-[acyl-carrier protein] → H2O + trans-Dec-2-enoyl-[acyl-carrier protein]  (cytosol)
   Genes: WP_000665980.1

110. enoyl-[acyl-carrier-protein] reductase (NADH) (n-C10:0) (EAR100x), EC 1.3.1.9
   H+ + NADH + trans-Dec-2-enoyl-[acyl-carrier protein] → Decanoyl-ACP (n-C10:0ACP) + NAD+  (cytosol)
   Genes: SEEN550_RS10815 or WP_000665980.1

111. 3-oxoacyl-[acyl-carrier-protein] synthase (n-C12:0) (3OAS120), EC 2.3.1.41
   Decanoyl-ACP (n-C10:0ACP) + H+ + Malonyl-[acyl-carrier protein] → 3-Oxododecanoyl-[acyl-carrier protein] + acyl carrier protein + CO2  (cytosol)
   Genes: (SEEN550_RS13535 and SEEN550_RS13515) or SEEN550_RS07120 or WP_000665980.1

112. 3-oxoacyl-[acyl-carrier-protein] reductase (n-C12:0) (3OAR120), EC 1.1.1.100
   3-Oxododecanoyl-[acyl-carrier protein] + H+ + NADPH ⇌ (R)-3-Hydroxydodecanoyl-[acyl-carrier protein] + NADP+  (cytosol)
   Genes: SEEN550_RS13525 or WP_000665980.1

113. 3-hydroxyacyl-[acyl-carrier-protein] dehydratase (n-C12:0) (3HAD120), EC 4.2.1.59
   (R)-3-Hydroxydodecanoyl-[acyl-carrier protein] → H2O + trans-Dodec-2-enoyl-[acyl-carrier protein]  (cytosol)
   Genes: WP_000665980.1

114. enoyl-[acyl-carrier-protein] reductase (NADH) (n-C12:0) (EAR120x), EC 1.3.1.9
   H+ + NADH + trans-Dodec-2-enoyl-[acyl-carrier protein] → Dodecanoyl-ACP (n-C12:0ACP) + NAD+  (cytosol)
   Genes: SEEN550_RS10815 or WP_000665980.1

115. 3-oxoacyl-[acyl-carrier-protein] synthase (n-C14:0) (3OAS140), EC 2.3.1.41
   Dodecanoyl-ACP (n-C12:0ACP) + H+ + Malonyl-[acyl-carrier protein] → 3-Oxotetradecanoyl-[acyl-carrier protein] + acyl carrier protein + CO2  (cytosol)
   Genes: (SEEN550_RS13515 and SEEN550_RS13535) or SEEN550_RS07120 or WP_000665980.1

116. 3-oxoacyl-[acyl-carrier-protein] reductase (n-C14:0) (3OAR140), EC 1.1.1.100
   3-Oxotetradecanoyl-[acyl-carrier protein] + H+ + NADPH ⇌ (R)-3-Hydroxytetradecanoyl-[acyl-carrier protein] + NADP+  (cytosol)
   Genes: SEEN550_RS13525 or WP_000665980.1

117. 3-hydroxyacyl-[acyl-carrier-protein] dehydratase (n-C14:0) (3HAD140), EC 4.2.1.59
   (R)-3-Hydroxytetradecanoyl-[acyl-carrier protein] → H2O + trans-Tetradec-2-enoyl-[acyl-carrier protein]  (cytosol)
   Genes: WP_000665980.1

118. enoyl-[acyl-carrier-protein] reductase (NADH) (n-C14:0) (EAR140x), EC 1.3.1.9
   H+ + NADH + trans-Tetradec-2-enoyl-[acyl-carrier protein] → Myristoyl-ACP (n-C14:0ACP) + NAD+  (cytosol)
   Genes: SEEN550_RS10815 or WP_000665980.1

119. 3-oxoacyl-[acyl-carrier-protein] synthase (n-C16:0) (3OAS160), EC 2.3.1.41
   H+ + Malonyl-[acyl-carrier protein] + Myristoyl-ACP (n-C14:0ACP) → 3-Oxohexadecanoyl-[acyl-carrier protein] + acyl carrier protein + CO2  (cytosol)
   Genes: (SEEN550_RS13535 and SEEN550_RS13515) or SEEN550_RS07120 or WP_000665980.1

120. 3-oxoacyl-[acyl-carrier-protein] reductase (n-C16:0) (3OAR160), EC 1.1.1.100
   3-Oxohexadecanoyl-[acyl-carrier protein] + H+ + NADPH ⇌ R-3-hydroxypalmitoyl-[acyl-carrier protein] + NADP+  (cytosol)
   Genes: SEEN550_RS13525 or WP_000665980.1

121. 3-hydroxyacyl-[acyl-carrier-protein] dehydratase (n-C16:0) (3HAD160), EC 4.2.1.59
   R-3-hydroxypalmitoyl-[acyl-carrier protein] → H2O + trans-Hexadec-2-enoyl-[acyl-carrier protein]  (cytosol)
   Genes: WP_000665980.1

122. enoyl-[acyl-carrier-protein] reductase (NADH) (n-C16:0) (EAR160x), EC 1.3.1.9
   H+ + NADH + trans-Hexadec-2-enoyl-[acyl-carrier protein] → NAD+ + Palmitoyl-ACP (n-C16:0ACP)  (cytosol)
   Genes: SEEN550_RS10815 or WP_000665980.1

123. 3-oxoacyl-[acyl-carrier-protein] synthase (n-C18:0) (3OAS180), EC 2.3.1.41
   H+ + Malonyl-[acyl-carrier protein] + Palmitoyl-ACP (n-C16:0ACP) → 3-Oxooctadecanoyl-[acyl-carrier protein] + acyl carrier protein + CO2  (cytosol)
   Genes: SEEN550_RS13515 and SEEN550_RS13535

124. 3-oxoacyl-[acyl-carrier-protein] reductase (n-C18:0) (3OAR180), EC 1.1.1.100
   3-Oxooctadecanoyl-[acyl-carrier protein] + H+ + NADPH ⇌ (R)-3-Hydroxyoctadecanoyl-[acyl-carrier protein] + NADP+  (cytosol)
   Genes: SEEN550_RS13525

125. 3-hydroxyacyl-[acyl-carrier-protein] dehydratase (n-C18:0) (3HAD180), EC 4.2.1.59
   (R)-3-Hydroxyoctadecanoyl-[acyl-carrier protein] → H2O + trans-octadec-2-enoyl-[acyl-carrier protein]  (cytosol)

126. enoyl-[acyl-carrier-protein] reductase (NADH) (n-C18:0) (EAR180x), EC 1.3.1.9
   H+ + NADH + trans-octadec-2-enoyl-[acyl-carrier protein] → NAD+ + Octadecanoyl-ACP (n-C18:0ACP)  (cytosol)
   Genes: SEEN550_RS10815

127. Palmitoyl Coenzyme A Hydrolase (RE0578C)
   docosanoylcoa + H2O ⇌ CoA + Behenic acid + H+  (cytosol)
   Genes: SEEN550_RS08045 or WP_000425488.1

128. Palmitoyl Coenzyme A Hydrolase (RE0579C), EC 3.1.2.2
   H2O + tetracosanoyl-CoA (n-C24:0CoA) ⇌ CoA + H+ + lignocerate  (cytosol)
   Genes: SEEN550_RS08045 or WP_000425488.1

129. RE3237 (RE3237C)
   H2O + nervonyl coenzyme A ⇌ CoA + H+ + nervonate  (cytosol)
   Genes: SEEN550_RS08045 or WP_000425488.1

130. RE3238 (RE3238C)
   11-cis-eicosenoyl-CoA + H2O ⇌ Eicosenoic acid + CoA + H+  (cytosol)
   Genes: SEEN550_RS08045 or WP_000425488.1

131. RE3239 (RE3239C)
   cis-13-docosenoyl-CoA + H2O ⇌ CoA + docosenoic acid (C22:1) + H+  (cytosol)
   Genes: WP_000425488.1 or SEEN550_RS08045